One subsystem of Prochlorococcus_marinus_subsp._pastoris_str._CCMP1986_SEED_model (yw595/SEED), a genome-scale metabolic model of Prochlorococcus marinus subsp. pastoris str. CCMP1986: 31 reactions and 6 genes.
The model file names no subsystems; reactions are grouped by the subsystem or pathway that their identifiers have in BiGG, VMH, KEGG or MetaCyc, so a group may be only a fragment of its pathway.

1. (3R)-3-Hydroxydecanoyl-[acyl-carrier-protein]:NADP+ oxidoreductase, EC 1.1.1.100
   NADP + (R)-3-Hydroxydecanoyl-[acyl-carrier protein] ⇌ NADPH + H+ + 3-oxodecanoyl-acp  (cytosol)
   Genes: peg.450

2. (3R)-3-Hydroxybutanoyl-[acyl-carrier-protein] hydro-lyase, EC 2.3.1.85
   (R)-3-Hydroxydecanoyl-[acyl-carrier protein] ⇌ H2O + (2E)-Decenoyl-[acp]  (cytosol)
   Genes: peg.1332

3. Decanoyl-[acyl-carrier protein]:malonyl-CoA, EC 1.3.1.9
   NADH + H+ + (2E)-Decenoyl-[acp] → NAD + Decanoyl-ACP  (cytosol)
   Genes: peg.280

4. Decanoyl-[acyl-carrier protein]:malonyl-[acyl-carrier-protein], EC 2.3.1.41
   H+ + Decanoyl-ACP + Malonyl-acyl-carrierprotein- → CO2 + 3-oxododecanoyl-acp + ACP  (cytosol)
   Genes: peg.136 and peg.1605

5. (3R)-3-Hydroxydodecanoyl-[acyl-carrier-protein]:NADP+ oxidoreductase, EC 1.1.1.100
   NADP + D-3-Hydroxydodecanoyl-[acp] ⇌ NADPH + H+ + 3-oxododecanoyl-acp  (cytosol)
   Genes: peg.450

6. acetyl-CoA:[acyl-carrier-protein] S-acetyltransferase, EC 2.3.1.180
   Acetyl-CoA + ACP ⇌ CoA + Acetyl-ACP  (cytosol)
   Genes: peg.136 and peg.1605

7. Acyl-[acyl-carrier-protein]:malonyl-[acyl-carrier-protein], EC 2.3.1.41
   H+ + Malonyl-acyl-carrierprotein- + Acetyl-ACP → CO2 + Acetoacetyl-ACP + ACP  (cytosol)
   Genes: peg.136 and peg.1605

8. (3R)-3-Hydroxybutanoyl-[acyl-carrier protein]:NADP+ oxidoreductase, EC 1.1.1.100
   NADP + (R)-3-Hydroxybutanoyl-[acyl-carrier protein] ⇌ NADPH + H+ + Acetoacetyl-ACP  (cytosol)
   Genes: peg.450

9. hexadecanoyl-ACP:[acyl-carrier-protein] transferase, EC 2.3.1.2
   CoA + hexadecanoyl-acp ⇌ Palmitoyl-CoA + ACP  (cytosol)
   Genes: peg.137

10. malonyl-ACP:[acyl-carrier-protein] transferase, EC 2.3.1.39
   Malonyl-CoA + ACP ⇌ CoA + Malonyl-acyl-carrierprotein-  (cytosol)
   Genes: peg.137

11. butyryl-[acyl-carrier protein]:malonyl-[acyl-carrier-protein], EC 2.3.1.41
   H+ + Butyryl-ACP + Malonyl-acyl-carrierprotein- → CO2 + 3-Oxohexanoyl-[acp] + ACP  (cytosol)
   Genes: peg.136 and peg.1605

12. (3R)-3-Hydroxyhexanoyl-[acyl-carrier-protein]:NADP+ oxidoreductase, EC 1.1.1.100
   NADP + D-3-Hydroxyhexanoyl-[acp] ⇌ NADPH + H+ + 3-Oxohexanoyl-[acp]  (cytosol)
   Genes: peg.450

13. Tetradecanoyl-[acyl-carrier protein]:malonyl-[acyl-carrier-protein], EC 2.3.1.41
   H+ + Myristoyl-ACP + Malonyl-acyl-carrierprotein- → CO2 + 3-oxohexadecanoyl-acp + ACP  (cytosol)
   Genes: peg.136 and peg.1605

14. (3R)-3-Hydroxypalmitoyl-[acyl-carrier-protein]:NADP+ oxidoreductase, EC 1.1.1.100
   NADP + R-3-hydroxypalmitoyl-acyl-carrierprotein- ⇌ NADPH + H+ + 3-oxohexadecanoyl-acp  (cytosol)
   Genes: peg.450

15. hexanoyl-[acyl-carrier protein]:malonyl-[acyl-carrier-protein], EC 2.3.1.41
   H+ + Hexanoyl-ACP + Malonyl-acyl-carrierprotein- → CO2 + 3-oxooctanoyl-acp + ACP  (cytosol)
   Genes: peg.136 and peg.1605

16. (3R)-3-Hydroxyoctanoyl-[acyl-carrier-protein]:NADP+ oxidoreductase, EC 1.1.1.100
   NADP + (R)-3-Hydroxyoctanoyl-[acyl-carrier protein] ⇌ NADPH + H+ + 3-oxooctanoyl-acp  (cytosol)
   Genes: peg.450

17. dodecanoyl-[acyl-carrier-protein]:malonyl-[acyl-carrier-protein], EC 2.3.1.41
   H+ + Dodecanoyl-ACP + Malonyl-acyl-carrierprotein- → CO2 + 3-oxotetradecanoyl-acp + ACP  (cytosol)
   Genes: peg.136 and peg.1605

18. (3R)-3-Hydroxytetradecanoyl-[acyl-carrier-protein]:NADP+, EC 1.1.1.100
   NADP + HMA ⇌ NADPH + H+ + 3-oxotetradecanoyl-acp  (cytosol)
   Genes: peg.450

19. Octanoyl-[acyl-carrier protein]:malonyl-[acyl-carrier-protein], EC 2.3.1.41
   H+ + Octanoyl-ACP + Malonyl-acyl-carrierprotein- → CO2 + 3-oxodecanoyl-acp + ACP  (cytosol)
   Genes: peg.136 and peg.1605

20. (3R)-3-Hydroxybutanoyl-[acyl-carrier-protein] hydro-lyase, EC 2.3.1.85
   D-3-Hydroxyhexanoyl-[acp] ⇌ H2O + (2E)-Hexenoyl-[acp]  (cytosol)
   Genes: peg.1332

21. Hexanoyl-[acyl-carrier protein]:malonyl-CoA, EC 1.3.1.9
   NADH + H+ + (2E)-Hexenoyl-[acp] → NAD + Hexanoyl-ACP  (cytosol)
   Genes: peg.280

22. (3R)-3-Hydroxypalmitoyl-[acyl-carrier-protein] hydro-lyase, EC 2.3.1.85
   R-3-hydroxypalmitoyl-acyl-carrierprotein- ⇌ H2O + (2E)-Hexadecenoyl-[acp]  (cytosol)
   Genes: peg.1332

23. Hexadecanoyl-[acyl-carrier protein]:malonyl-CoA, EC 1.3.1.9
   NADH + H+ + (2E)-Hexadecenoyl-[acp] → NAD + hexadecanoyl-acp  (cytosol)
   Genes: peg.280

24. (3R)-3-Hydroxybutanoyl-[acyl-carrier-protein] hydro-lyase, EC 4.2.1.58
   (R)-3-Hydroxybutanoyl-[acyl-carrier protein] ⇌ H2O + But-2-enoyl-[acyl-carrier protein]  (cytosol)
   Genes: peg.1332

25. Butyryl-[acyl-carrier protein]:malonyl-CoA, EC 1.3.1.9
   NADH + H+ + But-2-enoyl-[acyl-carrier protein] → NAD + Butyryl-ACP  (cytosol)
   Genes: peg.280

26. (3R)-3-Hydroxypalmitoyl-[acyl-carrier-protein] hydro-lyase, EC 2.3.1.85
   HMA ⇌ H2O + (2E)-Tetradecenoyl-[acp]  (cytosol)
   Genes: peg.1332

27. Tetradecanoyl-[acyl-carrier protein]:malonyl-CoA, EC 1.3.1.9
   NADH + H+ + (2E)-Tetradecenoyl-[acp] → NAD + Myristoyl-ACP  (cytosol)
   Genes: peg.280

28. (3R)-3-Hydroxybutanoyl-[acyl-carrier-protein] hydro-lyase, EC 2.3.1.85
   (R)-3-Hydroxyoctanoyl-[acyl-carrier protein] ⇌ H2O + (2E)-Octenoyl-[acp]  (cytosol)
   Genes: peg.1332

29. Octanoyl-[acyl-carrier protein]:malonyl-CoA, EC 1.3.1.9
   NADH + H+ + (2E)-Octenoyl-[acp] → NAD + Octanoyl-ACP  (cytosol)
   Genes: peg.280

30. (3R)-3-Hydroxybutanoyl-[acyl-carrier-protein] hydro-lyase, EC 2.3.1.85
   D-3-Hydroxydodecanoyl-[acp] ⇌ H2O + (2E)-Dodecenoyl-[acp]  (cytosol)
   Genes: peg.1332

31. Dodecanoyl-[acyl-carrier protein]:malonyl-CoA, EC 1.3.1.9
   NADH + H+ + (2E)-Dodecenoyl-[acp] → NAD + Dodecanoyl-ACP  (cytosol)
   Genes: peg.280

Genes: peg.280, peg.136, peg.1605, peg.450, peg.1332, peg.137

Subsystem: Fatty acid biosynthesis